Lipopolysaccharide biosynthesis - Pseudomonas sp. Stari2
KEGG pathway psdt00540
Organism: Pseudomonas sp. Stari2 (Prokaryotes > Bacteria > other Gammaproteobacteria > Pseudomonas)
Derived from the reference map by orthology, which does not show that the pathway is active here.
Only part of this genome's gene assignments is listed here.
Class: Metabolism > Glycan biosynthesis and metabolism

KDO2-lipid A biosynthesis, Raetz pathway, LpxL-LpxM type (module M00060, partly present):
(1) UDP-N-acetyl-alpha-D-glucosamine => UDP-3-O-(3-hydroxytetradecanoyl)-N-acetylglucosamine. (3R)-3-Hydroxytetradecanoyl-[acyl-carrier protein] + UDP-N-acetyl-alpha-D-glucosamine <=> Acyl-carrier protein + UDP-3-O-(3-hydroxytetradecanoyl)-N-acetylglucosamine (R04567, EC 2.3.1.129). Catalysed by UDP-N-acetylglucosamine acyltransferase: lpxA (NH234_06580).
(2) UDP-3-O-(3-hydroxytetradecanoyl)-N-acetylglucosamine => UDP-3-O-(3-hydroxytetradecanoyl)-D-glucosamine. UDP-3-O-(3-hydroxytetradecanoyl)-N-acetylglucosamine + H2O <=> UDP-3-O-(3-hydroxytetradecanoyl)-D-glucosamine + Acetate (R04587, EC 3.5.1.108). Catalysed by UDP-3-O-[3-hydroxymyristoyl] N-acetylglucosamine deacetylase: lpxC (NH234_24600).
(3) UDP-3-O-(3-hydroxytetradecanoyl)-D-glucosamine => UDP-2,3-bis(3-hydroxytetradecanoyl)glucosamine. UDP-3-O-(3-hydroxytetradecanoyl)-D-glucosamine + (3R)-3-Hydroxytetradecanoyl-[acyl-carrier protein] <=> UDP-2,3-bis(3-hydroxytetradecanoyl)glucosamine + Acyl-carrier protein (R04550, EC 2.3.1.191). Catalysed by UDP-3-O-[3-hydroxymyristoyl] glucosamine N-acyltransferase: lpxD (NH234_06570).
(4) UDP-2,3-bis(3-hydroxytetradecanoyl)glucosamine => Lipid X. UDP-2,3-bis(3-hydroxytetradecanoyl)glucosamine + H2O <=> UMP + Lipid X (R04549, EC 3.6.1.54). Catalysed by UDP-2,3-diacylglucosamine hydrolase: lpxH (NH234_19310).
(5) UDP-2,3-bis(3-hydroxytetradecanoyl)glucosamine + Lipid X => Lipid A disaccharide. UDP-2,3-bis(3-hydroxytetradecanoyl)glucosamine + Lipid X <=> UDP + Lipid A disaccharide (R04606, EC 2.4.1.182). Catalysed by lipid-A-disaccharide synthase: lpxB (NH234_06585).
(6) Lipid A disaccharide => 2,3,2'3'-Tetrakis(3-hydroxytetradecanoyl)-D-glucosaminyl-1,6-beta-D-glucosamine 1,4'-bisphosphate. ATP + Lipid A disaccharide <=> ADP + 2,3,2'3'-Tetrakis(3-hydroxytetradecanoyl)-D-glucosaminyl-1,6-beta-D-glucosamine 1,4'-bisphosphate (R04657, EC 2.7.1.130). Catalysed by tetraacyldisaccharide 4'-kinase: lpxK (NH234_22095).
(7) 2,3,2'3'-Tetrakis(3-hydroxytetradecanoyl)-D-glucosaminyl-1,6-beta-D-glucosamine 1,4'-bisphosphate => 3-Deoxy-D-manno-octulosonyl-lipid IV(A). 2,3,2'3'-Tetrakis(3-hydroxytetradecanoyl)-D-glucosaminyl-1,6-beta-D-glucosamine 1,4'-bisphosphate + CMP-3-deoxy-D-manno-octulosonate <=> 3-Deoxy-D-manno-octulosonyl-lipid IV(A) + CMP (R04658, EC 2.4.99.12). Catalysed by 3-deoxy-D-manno-octulosonic-acid transferase: waaA (NH234_03365).
(8) 3-Deoxy-D-manno-octulosonyl-lipid IV(A) => KDO2-lipid IVA. 3-Deoxy-D-manno-octulosonyl-lipid IV(A) + CMP-3-deoxy-D-manno-octulosonate <=> KDO2-lipid IVA + CMP (R05074, EC 2.4.99.13). Catalysed by 3-deoxy-D-manno-octulosonic-acid transferase: waaA.
(9) KDO2-lipid IVA => Lauroyl-KDO2-lipid IV(A). Reaction R05146.
(10) Lauroyl-KDO2-lipid IV(A) => KDO2-lipid A. Reaction R05075.

Further reactions:
  1-Dephospho-KDO2-lipid A => 1-PEtN-KDO2-lipid A. Phosphatidylethanolamine + 1-Dephospho-KDO2-lipid A <=> Diacylglycerol + 1-PEtN-KDO2-lipid A (R12202, EC 2.7.8.43). Catalysed by lipid A ethanolaminephosphotransferase: NH234_08230.
  Undecaprenyl phosphate alpha-L-Ara4N + 2,3,2'3'-Tetrakis(3-hydroxytetradecanoyl)-D-glucosaminyl-1,6-beta-D-glucosamine 1,4'-bisphosphate => Lipid IIA. Undecaprenyl phosphate alpha-L-Ara4N + 2,3,2'3'-Tetrakis(3-hydroxytetradecanoyl)-D-glucosaminyl-1,6-beta-D-glucosamine 1,4'-bisphosphate <=> Lipid IIA + di-trans,poly-cis-Undecaprenyl phosphate (R09773, EC 2.4.2.43). Catalysed by 4-amino-4-deoxy-L-arabinose transferase: arnT (NH234_14780), arnT (NH234_14830).
  Undecaprenyl phosphate alpha-L-Ara4N + Lipid IVB => Lipid IIB. Undecaprenyl phosphate alpha-L-Ara4N + Lipid IVB <=> Lipid IIB + di-trans,poly-cis-Undecaprenyl phosphate (R12207, EC 2.4.2.43). Catalysed by 4-amino-4-deoxy-L-arabinose transferase: arnT.
  Undecaprenyl phosphate alpha-L-Ara4N + KDO2-lipid A => alpha-Kdo-(2->4)-alpha-Kdo-(2->6)-[4-P-L-Ara4N]-lipid A. KDO2-lipid A + Undecaprenyl phosphate alpha-L-Ara4N <=> alpha-Kdo-(2->4)-alpha-Kdo-(2->6)-[4-P-L-Ara4N]-lipid A + di-trans,poly-cis-Undecaprenyl phosphate (R09781, EC 2.4.2.43). Catalysed by 4-amino-4-deoxy-L-arabinose transferase: arnT.
  KDO2-lipid A => KDO2-lipid A 1-(2-aminoethyl diphosphate). Phosphatidylethanolamine + KDO2-lipid A <=> Diacylglycerol + KDO2-lipid A 1-(2-aminoethyl diphosphate) (R11555, EC 2.7.8.43). Catalysed by lipid A ethanolaminephosphotransferase: NH234_08230.
  KDO2-lipid A 1-(2-aminoethyl diphosphate) => KDO2-lipid A 1,4'-bis(2-aminoethyl diphosphate). Phosphatidylethanolamine + KDO2-lipid A 1-(2-aminoethyl diphosphate) <=> Diacylglycerol + KDO2-lipid A 1,4'-bis(2-aminoethyl diphosphate) (R11557, EC 2.7.8.43). Catalysed by lipid A ethanolaminephosphotransferase: NH234_08230.
  KDO2-lipid A => (S)-2-Hydroxymyristate-modified lipid A. KDO2-lipid A + 2-Oxoglutarate + Oxygen <=> (S)-2-Hydroxymyristate-modified lipid A + Succinate + CO2 (R12210, EC 1.14.11.-). Catalysed by beta-hydroxylase: lpxO (NH234_15870).
  3-Deoxy-D-manno-octulosonyl-lipid IV(A) + CMP-3-deoxy-D-manno-octulosonate <=> Di[3-deoxy-D-manno-octulosonyl]-lipid IV(A) + CMP (R06285, EC 2.4.99.13). Catalysed by 3-deoxy-D-manno-octulosonic-acid transferase: waaA.

Other genes on the map:
  waaF (NH234_03240): lipopolysaccharide heptosyltransferase II [K02843; EC 2.4.99.24]
  rfaP (NH234_03255): lipopolysaccharide core heptose(I) kinase [K02848; EC 2.7.1.235]
